One subsystem of tsampler (dmccloskey/thermodynamics), a genome-scale metabolic model of Escherichia coli str. K-12 substr. MG1655: 9 reactions and 14 genes.

reaction | equation | compartment | EC | gene rule | PMID
Sulfate adenyltransferase | Sulfate [cytosol] + ATP [cytosol] + H2O [cytosol] + GTP [cytosol] -> Diphosphate [cytosol] + Phosphate [cytosol] + GDP [cytosol] + Adenosine 5'-phosphosulfate [cytosol] + SADT2_plus | several | 2.7.7.4 | cysN [b2751] and cysD [b2752] | -
adenylyl-sulfate kinase | ATP [cytosol] + Adenosine 5'-phosphosulfate [cytosol] -> ADP [cytosol] + H+ [cytosol] + 3'-Phosphoadenylyl sulfate [cytosol] + ADSK_plus | several | 2.7.1.25 | cysC [b2750] | -
phosphoadenylyl-sulfate reductase (thioredoxin) | 3'-Phosphoadenylyl sulfate [cytosol] + Reduced thioredoxin [cytosol] -> 2 H+ [cytosol] + Adenosine 3',5'-bisphosphate [cytosol] + Oxidized thioredoxin [cytosol] + Sulfite [cytosol] + PAPSR_plus | several | 1.8.4.8 | (cysH [b2762] and trxC [b2582]) or (cysH [b2762] and trxA [b3781]) | -
3',5'-bisphosphate nucleotidase | H2O [cytosol] + Adenosine 3',5'-bisphosphate [cytosol] -> Phosphate [cytosol] + AMP [cytosol] + BPNT_plus | several | 3.1.3.7, 3.1.3.97 | cysQ [b4214] | -
sulfite reductase (NADPH2) | 3 NADPH [cytosol] + 5 H+ [cytosol] + Sulfite [cytosol] -> 3 NADP+ [cytosol] + 3 H2O [cytosol] + Hydrogen sulfide [cytosol] + SULRi_plus | several | - | cysI [b2763] and cysJ [b2764] | -
cysteine synthase | Hydrogen sulfide [cytosol] + O-Acetyl-L-serine [cytosol] -> L-Cysteine [cytosol] + H+ [cytosol] + Acetate [cytosol] + CYSS_plus | several | 2.5.1.47, 2.5.1.65 | cysK [b2414] or cysM [b2421] | -
Cysteine Desulfhydrase | H2O [cytosol] + L-Cysteine [cytosol] -> Ammonium [cytosol] + Pyruvate [cytosol] + Hydrogen sulfide [cytosol] + CYSDS_plus | several | 4.4.1.1, 4.4.1.28, 4.4.1.8 | tnaA [b3708] or metC [b3008] | -
serine O-acetyltransferase | L-Serine [cytosol] + Acetyl-CoA [cytosol] -> CoA [cytosol] + O-Acetyl-L-serine [cytosol] + SERAT_plus | several | 2.3.1.30 | cysE [b3607] | -
SERAT_reverse | CoA [cytosol] + O-Acetyl-L-serine [cytosol] -> L-Serine [cytosol] + Acetyl-CoA [cytosol] + SERAT_reverse_plus | several | - | cysE [b3607] | -

Genes: cysC, cysQ, tnaA, metC, cysK, cysM, cysH, trxC, trxA, cysN, cysD, cysE, cysI, cysJ

Subsystem: Cysteine Metabolism